One subsystem of TRUNC_100 (petemeng/metagenomics-best-practices), a genome-scale metabolic model of an organism or community that the file does not name: 8 reactions and 5 genes.

reaction | equation | compartment | EC | gene rule | PMID
ATP phosphohydrolase (protein-secreting) | H2O + ATP → H+ + ADP + Phosphate | cytosol | 7.1.2.2 | TRUNC_100__k141_33473_16 or TRUNC_100__k141_21507_134 or TRUNC_100__k141_29181_70 or TRUNC_100__k141_32645_12 | -
ATP phosphohydrolase (disaccharide-importing) | H2O [cytosol] + ATP [cytosol] + Amylotriose [extracellular space] → H+ [cytosol] + ADP [cytosol] + Phosphate [cytosol] + Amylotriose [cytosol] | several | 7.5.2.2 | TRUNC_100__k141_21507_134 or TRUNC_100__k141_29181_70 or TRUNC_100__k141_32645_12 | -
alpha-amylase | Starch ⇌ Dextrin | cytosol | 3.2.1.1 | TRUNC_100__k141_21793_12 | -
alpha or beta glcosidase (acting on maltotridecaose) | 6 H2O + Maltotridecaose-e0 → D-Glucose + 6 Maltose | extracellular space | 3.2.1.1 | TRUNC_100__k141_21793_12 | -
Maltose-ABC transport | H2O [cytosol] + ATP [cytosol] + Maltose [extracellular space] → H+ [cytosol] + ADP [cytosol] + Phosphate [cytosol] + Maltose [cytosol] | several | 3.6.3.18, 3.6.3.19, 3.A.1.1.- | TRUNC_100__k141_21507_134 or TRUNC_100__k141_29181_70 or TRUNC_100__k141_32645_12 | -
alpha or beta glcosidase (acting on maltooctaose) | 3 H2O + Maltooctaose-e0 → 4 Maltose | extracellular space | 3.2.1.1 | TRUNC_100__k141_21793_12 | -
alpha or beta glcosidase (acting on maltohexose) | 2 H2O + Maltohexaose-e0 → 3 Maltose | extracellular space | 3.2.1.1 | TRUNC_100__k141_21793_12 | -
alpha or beta glcosidase (acting on maltoundecaose) | 5 H2O + Maltoundecaose-e0 → D-Glucose + 5 Maltose | extracellular space | 3.2.1.1 | TRUNC_100__k141_21793_12 | -

Genes: TRUNC_100__k141_33473_16, TRUNC_100__k141_21507_134, TRUNC_100__k141_29181_70, TRUNC_100__k141_32645_12, TRUNC_100__k141_21793_12

Subsystem: EXC-STARCH-N27